SRR9222232.asm1 (Gibbons-Lab/2021_microbiome_course_data): Glycine, serine and threonine metabolism
Organism: an organism or community that the file does not name
6 reactions and 6 genes.
The model file names no subsystems; reactions are grouped by the subsystem or pathway that their identifiers have in BiGG, VMH, KEGG or MetaCyc, so a group may be only a fragment of its pathway.

1. CHOLD3
   Choline + Nicotinamide adenine dinucleotide phosphate => Betaine aldehyde + H+ + Nicotinamide adenine dinucleotide phosphate - reduced  (cytosol)
   Genes: k79_140_67 or k79_76_32

2. Betaine-aldehyde dehydrogenase (BETALDHx), EC 1.2.1.8
   Betaine aldehyde + H2O + Nicotinamide adenine dinucleotide => Glycine betaine + 2 H+ + Nicotinamide adenine dinucleotide - reduced  (cytosol)
   Genes: k79_121_63

3. SERDA
   L-Serine => 2-aminoprop-2-enoate + H2O + H+  (cytosol)
   Genes: k79_136_41

4. APDH
   2-aminoprop-2-enoate + H2O + H+ => Ammonium + Pyruvate  (cytosol)

5. Serine racemase (SERR), EC 5.1.1.10, 5.1.1.18
   L-Serine <=> D-Serine  (cytosol)
   Genes: k79_46_17

6. L-serine ammonia-lyase (SER_AL), EC 4.3.1.15, 4.3.1.17, 4.3.1.19
   L-Serine => H+ + Ammonia + Pyruvate  (cytosol)
   Genes: k79_111_15